# Cardiolipin Biosynthesis CL(i-12:0/18:2(9Z,11Z)/i-20:0/a-21:0)[rac] (SMP0407340)

Organism: Mus musculus
Category: Metabolite Pathway / Metabolic

## Description
Cardiolipin (CL) is an important component of the inner mitochondrial membrane where it constitutes about 20% of the total lipid composition. It is essential for the optimal function of numerous enzymes that are involved in mitochondrial energy metabolism (Wikipedia). Cardiolipin biosynthesis occurs mainly in the mitochondria, but there also exists an alternative synthesis route for CDP-diacylglycerol that takes place in the endoplasmic reticulum. This second route may supplement this pathway. All membrane-localized enzymes are coloured dark green in the image. First, dihydroxyacetone phosphate (or glycerone phosphate) from glycolysis is used by the cytosolic enzyme glycerol-3-phosphate dehydrogenase [NAD(+)] to synthesize sn-glycerol 3-phosphate. Second, the mitochondrial outer membrane enzyme glycerol-3-phosphate acyltransferase esterifies an acyl-group to the sn-1 position of sn-glycerol 3-phosphate to form 1-acyl-sn-glycerol 3-phosphate (lysophosphatidic acid or LPA). Third, the enzyme 1-acyl-sn-glycerol-3-phosphate acyltransferase converts LPA into phosphatidic acid (PA or 1,2-diacyl-sn-glycerol 3-phosphate) by esterifying an acyl-group to the sn-2 position of the glycerol backbone. PA is then transferred to the inner mitochondrial membrane to continue cardiolipin synthesis. Fourth, magnesium-dependent phosphatidate cytidylyltransferase catalyzes the conversion of PA into CDP-diacylglycerol. Fifth, CDP-diacylglycerol--glycerol-3-phosphate 3-phosphatidyltransferase synthesizes phosphatidylglycerophosphate (PGP). Sixth, phosphatidylglycerophosphatase and protein-tyrosine phosphatase dephosphorylates PGP to form phosphatidylglycerol (PG). Last, cardiolipin synthase catalyzes the synthesis of cardiolipin by transferring a phosphatidyl group from a second CDP-diacylglycerol to PG. It requires a divalent metal cation cofactor.

## Reactions among these elements
1. Dihydroxyacetone phosphate + NADH => Glycerol 3-phosphate + NAD; catalyst: Glycerol-3-phosphate dehydrogenase [NAD(+)], cytoplasmic (Gpd1)
2. Isododecanoyl-CoA + Glycerol 3-phosphate => Coenzyme A + LysoPA(i-12:0/0:0); catalyst: Glycerol-3-phosphate acyltransferase
3. LysoPA(i-12:0/0:0) + (9Z,11Z)-Octadecadienoyl-CoA => PA(i-12:0/18:2(9Z,11Z)) + Coenzyme A; catalyst: 1-Acyl-sn-glycerol-3-phosphate acyltransferase epsilon
4. Cytidine triphosphate + PA(i-12:0/18:2(9Z,11Z)) => Pyrophosphate + CDP-DG(i-12:0/18:2(9Z,11Z)); catalyst: Phosphatidate cytidylyltransferase 2
5. CDP-DG(i-12:0/18:2(9Z,11Z)) + Glycerol 3-phosphate => PGP(i-12:0/18:2(9Z,11Z)) + Cytidine monophosphate; catalyst: CDP-diacylglycerol--glycerol-3-phosphate 3-phosphatidyltransferase, mitochondrial

## Proteins
Glycerol-3-phosphate dehydrogenase [NAD(+)], cytoplasmic (Gpd1, P13707); Glycerol-3-phosphate dehydrogenase [NAD(+)], cytoplasmic (Gpd1, Q5DTS5); 1-Acyl-sn-glycerol-3-phosphate acyltransferase epsilon (Agpat5, Q9D1E8); 1-acyl-sn-glycerol-3-phosphate acyltransferase epsilon (Agpat5, Q8CGN6); Phosphatidate cytidylyltransferase 2 (Cds2, Q99L43); Phosphatidate cytidylyltransferase 2 (Cds2, Q6NSU1); CDP-diacylglycerol--glycerol-3-phosphate 3-phosphatidyltransferase, mitochondrial (Pgs1, Q8BHF7); CDP-diacylglycerol--glycerol-3-phosphate 3-phosphatidyltransferase, mitochondrial (Pgs1, Q8R4R7); Phosphatidylglycerophosphatase and protein-tyrosine phosphatase 1 (Ptpmt1, Q66GT5); Phosphatidylglycerophosphatase and protein-tyrosine phosphatase 1 (Ptpmt1, Q9D622); Glycerol-3-phosphate acyltransferase; Cardiolipin synthase

## Genes in the diagram
Gpam, Crls1

## Metabolites
(9Z,11Z)-Octadecadienoyl-CoA; CDP-DG(i-12:0/18:2(9Z,11Z)); CDP-DG(i-20:0/a-21:0); Coenzyme A; Cytidine monophosphate; Cytidine triphosphate; Dihydroxyacetone phosphate; Glycerol 3-phosphate; Hydrogen Ion; Isododecanoyl-CoA; LysoPA(i-12:0/0:0); NAD; NADH; PA(i-12:0/18:2(9Z,11Z)); PG(16:0/16:0); PGP(i-12:0/18:2(9Z,11Z)); Phosphate; Pyrophosphate; Water

## References
PMID 3027100, PMID 3755721, PMID 3015943, PMID 1721057, PMID 16682971, PMID 16141072